A KEGG organism pathway
Organism: Mannheimia haemolytica USDA-ARS-USMARC-184 (Prokaryotes > Bacteria > other Gammaproteobacteria > Mannheimia)
Derived from the reference map by orthology, which does not show that the pathway is active here.

## Reaction sequence 1
1. UDP-N-acetyl-alpha-D-glucosamine => UDP-3-O-(3-hydroxytetradecanoyl)-N-acetylglucosamine. (3R)-3-Hydroxytetradecanoyl-[acyl-carrier protein] + UDP-N-acetyl-alpha-D-glucosamine <=> Acyl-carrier protein + UDP-3-O-(3-hydroxytetradecanoyl)-N-acetylglucosamine (R04567, EC 2.3.1.129). Catalysed by UDP-N-acetylglucosamine acyltransferase: lpxA (B824_10450).
2. UDP-3-O-(3-hydroxytetradecanoyl)-N-acetylglucosamine => UDP-3-O-(3-hydroxytetradecanoyl)-D-glucosamine. UDP-3-O-(3-hydroxytetradecanoyl)-N-acetylglucosamine + H2O <=> UDP-3-O-(3-hydroxytetradecanoyl)-D-glucosamine + Acetate (R04587, EC 3.5.1.108). Catalysed by UDP-3-O-[3-hydroxymyristoyl] N-acetylglucosamine deacetylase: lpxC (B824_5750).
3. UDP-3-O-(3-hydroxytetradecanoyl)-D-glucosamine => UDP-2,3-bis(3-hydroxytetradecanoyl)glucosamine. UDP-3-O-(3-hydroxytetradecanoyl)-D-glucosamine + (3R)-3-Hydroxytetradecanoyl-[acyl-carrier protein] <=> UDP-2,3-bis(3-hydroxytetradecanoyl)glucosamine + Acyl-carrier protein (R04550, EC 2.3.1.191). Catalysed by UDP-3-O-[3-hydroxymyristoyl] glucosamine N-acyltransferase: lpxD (B824_10470).
4. UDP-2,3-bis(3-hydroxytetradecanoyl)glucosamine => Lipid X. UDP-2,3-bis(3-hydroxytetradecanoyl)glucosamine + H2O <=> UMP + Lipid X (R04549, EC 3.6.1.54). Catalysed by UDP-2,3-diacylglucosamine hydrolase: lpxH (B824_3660).
5. UDP-2,3-bis(3-hydroxytetradecanoyl)glucosamine + Lipid X => Lipid A disaccharide. UDP-2,3-bis(3-hydroxytetradecanoyl)glucosamine + Lipid X <=> UDP + Lipid A disaccharide (R04606, EC 2.4.1.182). Catalysed by lipid-A-disaccharide synthase: lpxB (B824_2270).
6. Lipid A disaccharide => 2,3,2'3'-Tetrakis(3-hydroxytetradecanoyl)-D-glucosaminyl-1,6-beta-D-glucosamine 1,4'-bisphosphate. ATP + Lipid A disaccharide <=> ADP + 2,3,2'3'-Tetrakis(3-hydroxytetradecanoyl)-D-glucosaminyl-1,6-beta-D-glucosamine 1,4'-bisphosphate (R04657, EC 2.7.1.130). Catalysed by tetraacyldisaccharide 4'-kinase: lpxK (B824_6710).
7. 2,3,2'3'-Tetrakis(3-hydroxytetradecanoyl)-D-glucosaminyl-1,6-beta-D-glucosamine 1,4'-bisphosphate => 3-Deoxy-D-manno-octulosonyl-lipid IV(A). 2,3,2'3'-Tetrakis(3-hydroxytetradecanoyl)-D-glucosaminyl-1,6-beta-D-glucosamine 1,4'-bisphosphate + CMP-3-deoxy-D-manno-octulosonate <=> 3-Deoxy-D-manno-octulosonyl-lipid IV(A) + CMP (R04658, EC 2.4.99.12). Catalysed by 3-deoxy-D-manno-octulosonic-acid transferase: waaA (B824_17800).
8. 3-Deoxy-D-manno-octulosonyl-lipid IV(A) => KDO2-lipid IVA. 3-Deoxy-D-manno-octulosonyl-lipid IV(A) + CMP-3-deoxy-D-manno-octulosonate <=> KDO2-lipid IVA + CMP (R05074, EC 2.4.99.13). Catalysed by 3-deoxy-D-manno-octulosonic-acid transferase: waaA.
9. KDO2-lipid IVA => Lauroyl-KDO2-lipid IV(A). Dodecanoyl-[acyl-carrier protein] + KDO2-lipid IVA <=> Lauroyl-KDO2-lipid IV(A) + Acyl-carrier protein (R05146, EC 2.3.1.241). Catalysed by Kdo2-lipid IVA lauroyltransferase/acyltransferase: B824_8360.
10. Lauroyl-KDO2-lipid IV(A) => KDO2-lipid A. Tetradecanoyl-[acp] + Lauroyl-KDO2-lipid IV(A) <=> KDO2-lipid A + Acyl-carrier protein (R05075, EC 2.3.1.243). Catalysed by lauroyl-Kdo2-lipid IVA myristoyltransferase: msbB (B824_7110).

## Further reactions
- 3-Deoxy-D-manno-octulosonyl-lipid IV(A) => 4-O-Phospho-alpha-Kdo-(2->6)-lipid IVA. 3-Deoxy-D-manno-octulosonyl-lipid IV(A) + ATP <=> 4-O-Phospho-alpha-Kdo-(2->6)-lipid IVA + ADP (R09767, EC 2.7.1.166). Catalysed by 3-deoxy-D-manno-octulosonic acid kinase: B824_17690.
- (9Z)-Hexadec-9-enoyl-KDO2-lipid IV(A) => Palmitoleoyl-myristoyl-KDO2-lipid A. Tetradecanoyl-[acp] + (9Z)-Hexadec-9-enoyl-KDO2-lipid IV(A) <=> Palmitoleoyl-myristoyl-KDO2-lipid A + Acyl-carrier protein (R12197, EC 2.3.1.243). Catalysed by lauroyl-Kdo2-lipid IVA myristoyltransferase: msbB.
- Octadecanoyl-[acyl-carrier protein] + H. pylori KDO2-lipid IVA <=> Stearoyl-KDO2-lipid IVA + Acyl-carrier protein (R12193, EC 2.3.1.-). Catalysed by Kdo2-lipid IVA lauroyltransferase/acyltransferase: B824_8360.
- 3-Deoxy-D-manno-octulosonyl-lipid IV(A) + CMP-3-deoxy-D-manno-octulosonate <=> Di[3-deoxy-D-manno-octulosonyl]-lipid IV(A) + CMP (R06285, EC 2.4.99.13). Catalysed by 3-deoxy-D-manno-octulosonic-acid transferase: waaA.

## Other genes on the map
- B824_4780: lipopolysaccharide heptosyltransferase RfaC [K02841; EC 2.4.99.23]
- waaF (B824_4790): lipopolysaccharide heptosyltransferase II [K02843; EC 2.4.99.24]
- B824_22400: ligase [K02847; EC 2.4.99.26]
- B824_22410: ligase [K02847; EC 2.4.99.26]

The pathway described above: Lipopolysaccharide biosynthesis - Mannheimia haemolytica USDA-ARS-USMARC-184
KEGG pathway mhat00540
Class: Metabolism > Glycan biosynthesis and metabolism

Lipopolysaccharide (LPS) is the major component of the outer membrane of Gram-negative bacteria consisting of three domains: a hydrophobic anchor called lipid A, a non-repeating core oligosaccharide (OS) and a repetitive glycan polymer called O-antigen or O-polysaccharide (O-PS). The enzymes for the biosynthesis of lipid A are well conserved among Gram-negative bacterial species. The core OS connecting lipid A with O-antigen is divided into inner and outer parts. Five core types, K-12 and R1-R4, are identified in Escherichia coli, with the common inner part composed of Kdo (ketodeoxyoctulosonic acid) and Hep (heptose) residues and the outer part made of various sugar residues. O-antigen is the most variable part used for serotyping of pathogenic Escherichia coli, where about 170 types are known. All three domains are involved in toxicity, pathogenicity, antimicrobial resistance and other activities.

## Modules complete in this genome
- KDO2-lipid A biosynthesis, Raetz pathway, LpxL-LpxM type (M00060)
